allOutput (diCenzo-GC/S_meliloti_pSymA_swapping): D-Alanine metabolism
Organism: an organism or community that the file does not name
3 reactions and 5 genes.
The model file names no subsystems; reactions are grouped by the subsystem or pathway that their identifiers have in BiGG, VMH, KEGG or MetaCyc, so a group may be only a fragment of its pathway.

reaction | equation | compartment | EC | gene rule | PMID
L-Alanine racemase | L-Alanine <-> D-Alanine | cytosol | 5.1.1.1 | Annotation_Ak83.CDS.11740 | -
D-Alanine:2-oxoglutarate aminotransferase | 2-Oxoglutarate + D-Alanine <-> Pyruvate + D-Glutamate | cytosol | 2.6.1.21 | Annotation_Ak83.CDS.8026 or Annotation_Ak83.CDS.12082 | -
D-AlanineD-Alanine ligase (ADP-forming) | ATP + 2 D-Alanine -> H+ + Phosphate + ADP + Ala-Ala | cytosol | 6.3.2.4 | Annotation_Ak83.CDS.12958 or (Annotation_Ak83.CDS.7596) | -